104628.50 (emmamglass/ProbioticsAndWomensHealth): Ether lipid metabolism
Organism: Helicobacter suis
3 reactions and 2 genes.
The model file names no subsystems; reactions are grouped by the subsystem or pathway that their identifiers have in BiGG, VMH, KEGG or MetaCyc, so a group may be only a fragment of its pathway.
Identifiers like hmr:Hipma_0927 are KEGG genes, often of other species, which seem to stand in for this genome's matching genes.

reaction | equation | compartment | EC | gene rule | PMID
R07385 | Plasmenylethanolamine + H2O <=> Aminoethanol + 2-Acyl-1-(1-alkenyl)-sn-glycero-3-phosphate + H+ | cytosol | 3.1.4.4 | hmr:Hipma_0927 | -
Plasmanylcholine 2-acylhydrolase | 1-Radyl-2-acyl-sn-glycero-3-phosphocholine + H2O <=> 1-Alkyl-sn-glycero-3-phosphocholine + Carboxylic acid + H+ | cytosol | 3.1.1.4 | hhm:BN341_11060 | -
Plasmenylethanolamine 2-acylhydrolase | H2O + Plasmenylethanolamine <=> 1-Alkenylglycerophosphoethanolamine + Carboxylic acid + H+ | cytosol | 3.1.1.4 | hhm:BN341_11060 | -